Brevibacterium_linens_Metacyc (JunGeng/Microbiota-D3): 4-amino-2-methyl-5-diphosphomethylpyrimidine biosynthesis (yeast)
Organism: Brevibacterium linens
3 reactions and 4 genes.

- 4-amino-2-methyl-5-(phosphooxymethyl)pyrimidine + ATP -> ADP + 4-amino-2-methyl-5-(diphosphooxymethyl)pyrimidine in the system. 4-amino-2-methyl-5-phosphomethylpyrimidine kinase;HMP-P kinase;4-amino-2-methyl-5-hydroxymethylpyrimidine phosphate kinase;hydroxymethylpyrimidine phosphate (HMP-P) kinase (EC 2.7.4.7), encoded by WP_082819416.1 or WP_082819417.1.
- 5-phospho-beta-D-ribosylamine + L-glutamate + diphosphate <-> L-glutamine + 5-phospho-alpha-D-ribose 1-diphosphate + H2O in the system. amidophosphoribosyltransferase;phosphoribosylpyrophosphate amidotransferase (EC 2.4.2.14), encoded by WP_062860937.1.
- oxygen + pyridoxine 5'-phosphate -> hydrogen peroxide + pyridoxal 5'-phosphate in the system. pyridoxine 5'-phosphate oxidase II;pyridoxine-5'-phosphate oxidase (EC 1.4.3.5), encoded by WP_039208536.1.